Murein Biosynthesis in an organism or community that the file does not name
Subsystem of SRR9205715.asm1 (Gibbons-Lab/2021_microbiome_course_data), a genome-scale metabolic model of an organism or community that the file does not name. It holds 15 reactions and 9 genes.
The model file names no subsystems; reactions are grouped by the subsystem or pathway that their identifiers have in BiGG, VMH, KEGG or MetaCyc, so a group may be only a fragment of its pathway.

1. Murein polymerizing transglycosylase
   2 Undecaprenyl-diphospho-N-acetylmuramoyl-(N-acetylglucosamine)-L-ala-D-glu-meso-2,6-diaminopimeloyl-D-ala-D-ala [cytosol] => 2 H+ [cytosol] + Two linked disacharide pentapeptide murein units (uncrosslinked, middle of chain) [periplasm] + 2 Undecaprenyl diphosphate [cytosol]
   Genes: k141_106_90 or k141_148_324 or k141_155_107 or k141_45_241 or (k141_106_90 and k141_155_107) or (k141_148_324 and k141_155_107) or (k141_155_107 and k141_45_241)

2. Murein crosslinking transpeptidase 1A:(A2pm->D-ala) (periplasm)
   Two linked disacharide pentapeptide murein units (uncrosslinked, middle of chain) => D-Alanine + Two disacharide linked murein units, pentapeptide crosslinked tetrapeptide (A2pm->D-ala) (middle of chain)  (periplasm)
   Genes: k141_148_324 or k141_155_111 or k141_45_241 or k141_69_1

3. Murein D,D-carboxypeptidase (murein5px4p) (periplasm), EC 3.4.16.4
   H2O + Two disacharide linked murein units, pentapeptide crosslinked tetrapeptide (A2pm->D-ala) (middle of chain) => D-Alanine + Two disacharide linked murein units, tetrapeptide corsslinked tetrapeptide (A2pm->D-ala) (middle of chain)  (periplasm)
   Genes: k141_131_204

4. Murein L,D-carboxypeptidase (murein5px4p) (periplasm), EC 3.4.17.13
   H2O + Two disacharide linked murein units, pentapeptide crosslinked tetrapeptide (A2pm->D-ala) (middle of chain) => D-Alanyl-D-alanine + Two disacharide linked murein units, tripeptide crosslinked tetrapeptide (A2pm->D-ala) (middle of chain)  (periplasm)
   Genes: k141_80_106

5. Murein crosslinking transpeptidase 1B:(A2pm->A2pm) (periplasm)
   Two linked disacharide pentapeptide murein units (uncrosslinked, middle of chain) => D-Alanyl-D-alanine + Two disacharide linked murein units, pentapeptide corsslinked tripeptide (A2pm->A2pm) (middle of chain)  (periplasm)
   Genes: k141_148_324 or k141_45_241 or k141_69_1 or k141_80_106

6. Murein L,D-carboxypeptidase (murein5px3p) (periplasm), EC 3.4.17.13
   H2O + Two disacharide linked murein units, pentapeptide corsslinked tripeptide (A2pm->A2pm) (middle of chain) => D-Alanyl-D-alanine + Two disacharide linked murein units, tripeptide crosslinked tripeptide (A2pm->A2pm) (middle of chain)  (periplasm)
   Genes: k141_80_106

7. Murein D,D-carboxypeptidase (murein5p5p) (periplasm), EC 3.4.16.4
   H2O + Two linked disacharide pentapeptide murein units (uncrosslinked, middle of chain) => D-Alanine + Two linked disacharide pentapeptide and tetrapeptide murein units (uncrosslinked, middle of chain)  (periplasm)
   Genes: k141_131_204

8. Murein D,D-carboxypeptidase (murein5p4p) (periplasm), EC 3.4.16.4
   H2O + Two linked disacharide pentapeptide and tetrapeptide murein units (uncrosslinked, middle of chain) => D-Alanine + Two linked disacharide tetrapeptide murein units (uncrosslinked, middle of chain)  (periplasm)
   Genes: k141_131_204

9. Murein L,D-carboxypeptidase (murein4p4p) (periplasm), EC 3.4.17.13
   H2O + Two linked disacharide tetrapeptide murein units (uncrosslinked, middle of chain) => D-Alanine + Two linked disacharide tetrapeptide and tripeptide murein units (uncrosslinked, middle of chain)  (periplasm)
   Genes: k141_80_106

10. Murein L,D-carboxypeptidase (murein4p3p) (periplasm), EC 3.4.17.13
   H2O + Two linked disacharide tetrapeptide and tripeptide murein units (uncrosslinked, middle of chain) => D-Alanine + Two linked disacharide tripeptide murein units (uncrosslinked, middle of chain)  (periplasm)
   Genes: k141_80_106

11. Murein L,D-carboxypeptidase (murein5p5p) (periplasm), EC 3.4.17.13
   H2O + Two linked disacharide pentapeptide murein units (uncrosslinked, middle of chain) => D-Alanyl-D-alanine + Two linked disacharide pentapeptide and tripeptide murein units (uncrosslinked, middle of chain)  (periplasm)
   Genes: k141_80_106

12. Murein D,D-carboxypeptidase (murein5p3p) (periplasm), EC 3.4.16.4
   H2O + Two linked disacharide pentapeptide and tripeptide murein units (uncrosslinked, middle of chain) => D-Alanine + Two linked disacharide tetrapeptide and tripeptide murein units (uncrosslinked, middle of chain)  (periplasm)
   Genes: k141_131_204

13. Murein polymerizing transglycosylase 2 (three linked units)
   Two linked disacharide pentapeptide murein units (uncrosslinked, middle of chain) [periplasm] + Undecaprenyl-diphospho-N-acetylmuramoyl-(N-acetylglucosamine)-L-ala-D-glu-meso-2,6-diaminopimeloyl-D-ala-D-ala [cytosol] => H+ [cytosol] + Three linked disacharide pentapeptide murein units (uncrosslinked, middle of chain) [periplasm] + Undecaprenyl diphosphate [cytosol]
   Genes: k141_106_90 or k141_131_68 or k141_148_324 or k141_155_107 or k141_45_241 or (k141_106_90 and k141_155_107) or (k141_148_324 and k141_155_107) or (k141_155_107 and k141_45_241)

14. Murein crosslinking transpeptidase 1A:(A2pm->D-ala) (periplasm)
   Three linked disacharide pentapeptide murein units (uncrosslinked, middle of chain) => 2 D-Alanine + Three disacharide linked murein units (pentapeptide crosslinked tetrapeptide (A2pm->D-ala) tetrapeptide corsslinked tetrapeptide (A2pm->D-ala)) (middle of chain)  (periplasm)
   Genes: k141_148_324 or k141_155_111 or k141_45_241 or k141_69_1

15. Murein D,D-carboxypeptidase (murein5px4px4p) (periplasm), EC 3.4.16.4
   H2O + Three disacharide linked murein units (pentapeptide crosslinked tetrapeptide (A2pm->D-ala) tetrapeptide corsslinked tetrapeptide (A2pm->D-ala)) (middle of chain) => D-Alanine + Three disacharide linked murein units (tetrapeptide crosslinked tetrapeptide (A2pm->D-ala) & tetrapeptide corsslinked tetrapeptide (A2pm->D-ala)) (middle of chain)  (periplasm)
   Genes: k141_131_204